Benzoate degradation in Lactobacillus rhamnosus LMS2-1
Subsystem of AGORA 1.03 Lactobacillus rhamnosus LMS2-1, a genome-scale metabolic model of Lactobacillus rhamnosus LMS2-1. It holds 3 reactions and 4 genes.

1. 4-oxalocrotonate tautomerase
   2-Hydroxymuconate <-> 4-Oxalocrotonate  (cytosol)
   Genes: 525361.3.peg.453

2. 4-carboxymuconolactone decarboxylase, EC 4.1.1.44
   2-Carboxy-2,5-dihydro-5-oxofuran-2-acetate + H+ -> 5-Oxo-4,5-dihydrofuran-2-acetate + CO2  (cytosol)
   Genes: 525361.3.peg.178 or 525361.3.peg.288

3. muconate cycloisomerase, EC 5.5.1.1
   cis,cis-Muconate + H+ <-> mucolactone  (cytosol)
   Genes: 525361.3.peg.2068